Taurine and hypotaurine metabolism in Liquorilactobacillus satsumensis DSM 16230 = JCM 12392
Subsystem of Lactobacillus satsumensis DSM 16230 = JCM 12392 (Tjmoutinho/Lactobacillus), a genome-scale metabolic model of Liquorilactobacillus satsumensis DSM 16230 = JCM 12392. It holds 3 reactions and 11 genes.
The model file names no subsystems; reactions are grouped by the subsystem or pathway that their identifiers have in BiGG, VMH, KEGG or MetaCyc, so a group may be only a fragment of its pathway.

- ATP + Acetate <-> ADP + Acetylphosphate in the cytosol. ATP:acetate phosphotransferase (EC 2.7.2.1, 2.7.2.15), encoded by 1423801_._3_._peg_._1110 or 1423801_._3_._peg_._266 or 1423801_._3_._peg_._267 or 1423801_._3_._peg_._3043 or 1423801_._3_._peg_._381 or 1423801_._3_._peg_._382 or 1423801_._3_._peg_._383.
- Phosphate + Acetyl-CoA <-> CoA + Acetylphosphate in the cytosol. acetyl-CoA:phosphate acetyltransferase (EC 2.3.1.8), encoded by 1423801_._3_._peg_._1258.
- L-Arginine + Taurine <-> Ornithine + Taurocyamine in the cytosol. L-arginine:taurine amidinotransferase (EC 2.1.4.1), encoded by 1423801_._3_._peg_._2345 or 1423801_._3_._peg_._2346 or 1423801_._3_._peg_._2383.